Reactions with no subsystem in Komagataella phaffii GS115 (part 107 of 116)
Subsystem of pcSecPichia_NG (edkerk/pcSecYeastSpecies), a genome-scale metabolic model of Komagataella phaffii GS115. It holds 18053 reactions and 849 genes.

17303. r_PAS_chr1-3_0068_subunit_degradation
   405 H2O + 405 ATP + PAS_chr1-3_0068_subunit => 405 H+ + 405 Phosphate + 8 L-Glutamine + 27 L-Glutamate + 405 ADP + 8 L-Methionine + 21 L-Serine + 34 L-Alanine + 19 L-Aspartate + 23 Glycine + 14 L-Asparagine + 12 L-Arginine + 17 L-Phenylalanine + 15 L-Lysine + 7 L-Tyrosine + 17 L-Threonine + 24 L-Leucine + 4 L-Histidine + 27 L-Valine + 15 L-Proline + 21 L-Isoleucine  (cytoplasm)

17304. PAS_chr1-3_0101 folding into c
   PAS_chr1-3_0101_peptide => PAS_chr1-3_0101_folding  (cytoplasm)

17305. PAS_chr1-3_0101 Misfolding
   PAS_chr1-3_0101_folding => PAS_chr1-3_0101_misfolding  (cytoplasm)

17306. PAS_chr1-3_0101 Misfolding
   PAS_chr1-3_0101_misfolding => PAS_chr1-3_0101_subunit  (cytoplasm)

17307. r_PAS_chr1-3_0101_subunit_degradation
   318 H2O + 318 ATP + PAS_chr1-3_0101_subunit => 318 H+ + 318 Phosphate + 12 L-Glutamine + 18 L-Glutamate + 318 ADP + 4 L-Methionine + 20 L-Serine + 18 L-Alanine + 12 L-Aspartate + 20 Glycine + 13 L-Asparagine + 13 L-Arginine + L-Tryptophan + 6 L-Phenylalanine + 2 L-Lysine + 5 L-Tyrosine + 17 L-Threonine + 4 L-Cysteine + 26 L-Leucine + 4 L-Histidine + 28 L-Valine + 8 L-Proline + 15 L-Isoleucine  (cytoplasm)

17308. PAS_chr1-3_0115 folding into c
   PAS_chr1-3_0115_peptide => PAS_chr1-3_0115_folding  (cytoplasm)

17309. PAS_chr1-3_0115 Misfolding
   PAS_chr1-3_0115_folding => PAS_chr1-3_0115_misfolding  (cytoplasm)

17310. PAS_chr1-3_0115 Misfolding
   PAS_chr1-3_0115_misfolding => PAS_chr1-3_0115_subunit  (cytoplasm)

17311. r_PAS_chr1-3_0115_subunit_degradation
   315 H2O + 315 ATP + PAS_chr1-3_0115_subunit => 315 H+ + 315 Phosphate + 7 L-Glutamine + 23 L-Glutamate + 315 ADP + 6 L-Methionine + 10 L-Serine + 27 L-Alanine + 10 L-Aspartate + 17 Glycine + 4 L-Asparagine + 21 L-Arginine + 9 L-Phenylalanine + 18 L-Lysine + 7 L-Tyrosine + 13 L-Threonine + L-Cysteine + 18 L-Leucine + 3 L-Histidine + 27 L-Valine + 10 L-Proline + 13 L-Isoleucine  (cytoplasm)

17312. PAS_chr1-3_0151 folding into c
   PAS_chr1-3_0151_peptide => PAS_chr1-3_0151_folding  (cytoplasm)

17313. PAS_chr1-3_0151 Misfolding
   PAS_chr1-3_0151_folding => PAS_chr1-3_0151_misfolding  (cytoplasm)

17314. PAS_chr1-3_0151 Misfolding
   PAS_chr1-3_0151_misfolding => PAS_chr1-3_0151_subunit  (cytoplasm)

17315. r_PAS_chr1-3_0151_subunit_degradation
   1380 H2O + 1380 ATP + PAS_chr1-3_0151_subunit => 1380 H+ + 1380 Phosphate + 34 L-Glutamine + 66 L-Glutamate + 1380 ADP + 16 L-Methionine + 107 L-Serine + 43 L-Alanine + 62 L-Aspartate + 18 Glycine + 65 L-Asparagine + 43 L-Arginine + 8 L-Tryptophan + 72 L-Phenylalanine + 82 L-Lysine + 37 L-Tyrosine + 48 L-Threonine + 18 L-Cysteine + 149 L-Leucine + 15 L-Histidine + 66 L-Valine + 29 L-Proline + 85 L-Isoleucine  (cytoplasm)

17316. PAS_chr1-3_0193 folding into c
   PAS_chr1-3_0193_peptide => PAS_chr1-3_0193_folding  (cytoplasm)

17317. PAS_chr1-3_0193 Misfolding
   PAS_chr1-3_0193_folding => PAS_chr1-3_0193_misfolding  (cytoplasm)

17318. PAS_chr1-3_0193 Misfolding
   PAS_chr1-3_0193_misfolding => PAS_chr1-3_0193_subunit  (cytoplasm)

17319. r_PAS_chr1-3_0193_subunit_degradation
   425 H2O + 425 ATP + PAS_chr1-3_0193_subunit => 425 H+ + 425 Phosphate + 14 L-Glutamine + 22 L-Glutamate + 425 ADP + 7 L-Methionine + 26 L-Serine + 22 L-Alanine + 24 L-Aspartate + 15 Glycine + 16 L-Asparagine + 15 L-Arginine + 4 L-Tryptophan + 12 L-Phenylalanine + 31 L-Lysine + 12 L-Tyrosine + 11 L-Threonine + 10 L-Cysteine + 24 L-Leucine + 8 L-Histidine + 19 L-Valine + 13 L-Proline + 23 L-Isoleucine  (cytoplasm)

17320. PAS_chr1-3_0258 folding into c
   PAS_chr1-3_0258_peptide => PAS_chr1-3_0258_folding  (cytoplasm)

17321. PAS_chr1-3_0258 Misfolding
   PAS_chr1-3_0258_folding => PAS_chr1-3_0258_misfolding  (cytoplasm)

17322. PAS_chr1-3_0258 Misfolding
   PAS_chr1-3_0258_misfolding => PAS_chr1-3_0258_subunit  (cytoplasm)

17323. r_PAS_chr1-3_0258_subunit_degradation
   514 H2O + 514 ATP + PAS_chr1-3_0258_subunit => 514 H+ + 514 Phosphate + 29 L-Glutamine + 31 L-Glutamate + 514 ADP + 9 L-Methionine + 27 L-Serine + 21 L-Alanine + 26 L-Aspartate + 19 Glycine + 25 L-Asparagine + 16 L-Arginine + 14 L-Phenylalanine + 21 L-Lysine + 4 L-Tyrosine + 13 L-Threonine + 5 L-Cysteine + 47 L-Leucine + 6 L-Histidine + 25 L-Valine + 29 L-Proline + 30 L-Isoleucine  (cytoplasm)

17324. PAS_chr1-3_0300 folding into c
   PAS_chr1-3_0300_peptide => PAS_chr1-3_0300_folding  (cytoplasm)

17325. PAS_chr1-3_0300 Misfolding
   PAS_chr1-3_0300_folding => PAS_chr1-3_0300_misfolding  (cytoplasm)

17326. PAS_chr1-3_0300 Misfolding
   PAS_chr1-3_0300_misfolding => PAS_chr1-3_0300_subunit  (cytoplasm)

17327. r_PAS_chr1-3_0300_subunit_degradation
   178 H2O + 178 ATP + PAS_chr1-3_0300_subunit => 178 H+ + 178 Phosphate + L-Glutamine + 4 L-Glutamate + 178 ADP + 7 L-Methionine + 10 L-Serine + 14 L-Alanine + 5 L-Aspartate + 17 Glycine + 8 L-Asparagine + 9 L-Arginine + 2 L-Tryptophan + 3 L-Phenylalanine + 12 L-Lysine + 2 L-Tyrosine + 3 L-Threonine + 2 L-Cysteine + 9 L-Leucine + 15 L-Valine + 7 L-Proline + 8 L-Isoleucine  (cytoplasm)

17328. PAS_chr1-4_0063 folding into c
   PAS_chr1-4_0063_peptide => PAS_chr1-4_0063_folding  (cytoplasm)

17329. PAS_chr1-4_0063 Misfolding
   PAS_chr1-4_0063_folding => PAS_chr1-4_0063_misfolding  (cytoplasm)

17330. PAS_chr1-4_0063 Misfolding
   PAS_chr1-4_0063_misfolding => PAS_chr1-4_0063_subunit  (cytoplasm)

17331. r_PAS_chr1-4_0063_subunit_degradation
   410 H2O + 410 ATP + PAS_chr1-4_0063_subunit => 410 H+ + 410 Phosphate + 5 L-Glutamine + 13 L-Glutamate + 410 ADP + 5 L-Methionine + 39 L-Serine + 23 L-Alanine + 24 L-Aspartate + 19 Glycine + 10 L-Asparagine + 11 L-Arginine + 11 L-Tryptophan + 9 L-Phenylalanine + 23 L-Lysine + 5 L-Tyrosine + 22 L-Threonine + 5 L-Cysteine + 31 L-Leucine + 9 L-Histidine + 27 L-Valine + 9 L-Proline + 17 L-Isoleucine  (cytoplasm)

17332. PAS_chr1-4_0117 folding into c
   PAS_chr1-4_0117_peptide => PAS_chr1-4_0117_folding  (cytoplasm)

17333. PAS_chr1-4_0117 Misfolding
   PAS_chr1-4_0117_folding => PAS_chr1-4_0117_misfolding  (cytoplasm)

17334. PAS_chr1-4_0117 Misfolding
   PAS_chr1-4_0117_misfolding => PAS_chr1-4_0117_subunit  (cytoplasm)

17335. r_PAS_chr1-4_0117_subunit_degradation
   254 H2O + 254 ATP + PAS_chr1-4_0117_subunit => 254 H+ + 254 Phosphate + 5 L-Glutamine + 7 L-Glutamate + 254 ADP + 6 L-Methionine + 12 L-Serine + 15 L-Alanine + 18 L-Aspartate + 13 Glycine + 8 L-Asparagine + 9 L-Arginine + 2 L-Tryptophan + 5 L-Phenylalanine + 16 L-Lysine + 10 L-Tyrosine + 13 L-Threonine + L-Cysteine + 22 L-Leucine + 6 L-Histidine + 15 L-Valine + 5 L-Proline + 9 L-Isoleucine  (cytoplasm)

17336. PAS_chr1-4_0235 folding into c
   PAS_chr1-4_0235_peptide => PAS_chr1-4_0235_folding  (cytoplasm)

17337. PAS_chr1-4_0235 Misfolding
   PAS_chr1-4_0235_folding => PAS_chr1-4_0235_misfolding  (cytoplasm)

17338. PAS_chr1-4_0235 Misfolding
   PAS_chr1-4_0235_misfolding => PAS_chr1-4_0235_subunit  (cytoplasm)

17339. r_PAS_chr1-4_0235_subunit_degradation
   87 H2O + 87 ATP + PAS_chr1-4_0235_subunit => 87 H+ + 87 Phosphate + L-Glutamine + 5 L-Glutamate + 87 ADP + 3 L-Methionine + 4 L-Serine + 2 L-Alanine + 4 L-Aspartate + 5 Glycine + 2 L-Asparagine + 10 L-Arginine + L-Phenylalanine + 4 L-Lysine + 6 L-Threonine + L-Cysteine + 6 L-Leucine + 9 L-Valine + 2 L-Proline + 3 L-Isoleucine  (cytoplasm)

17340. PAS_chr1-4_0239 folding into c
   PAS_chr1-4_0239_peptide => PAS_chr1-4_0239_folding  (cytoplasm)

17341. PAS_chr1-4_0239 Misfolding
   PAS_chr1-4_0239_folding => PAS_chr1-4_0239_misfolding  (cytoplasm)

17342. PAS_chr1-4_0239 Misfolding
   PAS_chr1-4_0239_misfolding => PAS_chr1-4_0239_subunit  (cytoplasm)

17343. r_PAS_chr1-4_0239_subunit_degradation
   161 H2O + 161 ATP + PAS_chr1-4_0239_subunit => 161 H+ + 161 Phosphate + 7 L-Glutamine + 8 L-Glutamate + 161 ADP + 2 L-Methionine + 8 L-Serine + 6 L-Alanine + 3 L-Aspartate + 9 Glycine + 5 L-Asparagine + 10 L-Arginine + 7 L-Phenylalanine + 15 L-Lysine + L-Tyrosine + 8 L-Threonine + 4 L-Cysteine + 6 L-Leucine + 3 L-Histidine + 8 L-Valine + 5 L-Proline + 10 L-Isoleucine  (cytoplasm)

17344. PAS_chr1-4_0262 folding into c
   PAS_chr1-4_0262_peptide => PAS_chr1-4_0262_folding  (cytoplasm)

17345. PAS_chr1-4_0262 Misfolding
   PAS_chr1-4_0262_folding => PAS_chr1-4_0262_misfolding  (cytoplasm)

17346. PAS_chr1-4_0262 Misfolding
   PAS_chr1-4_0262_misfolding => PAS_chr1-4_0262_subunit  (cytoplasm)

17347. r_PAS_chr1-4_0262_subunit_degradation
   434 H2O + 434 ATP + PAS_chr1-4_0262_subunit => 434 H+ + 434 Phosphate + 14 L-Glutamine + 19 L-Glutamate + 434 ADP + 9 L-Methionine + 19 L-Serine + 19 L-Alanine + 24 L-Aspartate + 17 Glycine + 20 L-Asparagine + 20 L-Arginine + 5 L-Tryptophan + 11 L-Phenylalanine + 25 L-Lysine + 19 L-Tyrosine + 6 L-Threonine + 2 L-Cysteine + 35 L-Leucine + 11 L-Histidine + 23 L-Valine + 13 L-Proline + 24 L-Isoleucine  (cytoplasm)

17348. PAS_chr1-4_0275 folding into c
   PAS_chr1-4_0275_peptide => PAS_chr1-4_0275_folding  (cytoplasm)

17349. PAS_chr1-4_0275 Misfolding
   PAS_chr1-4_0275_folding => PAS_chr1-4_0275_misfolding  (cytoplasm)

17350. PAS_chr1-4_0275 Misfolding
   PAS_chr1-4_0275_misfolding => PAS_chr1-4_0275_subunit  (cytoplasm)

17351. r_PAS_chr1-4_0275_subunit_degradation
   139 H2O + 139 ATP + PAS_chr1-4_0275_subunit => 139 H+ + 139 Phosphate + 2 L-Glutamine + 6 L-Glutamate + 139 ADP + 4 L-Methionine + 9 L-Serine + 5 L-Alanine + L-Aspartate + 10 Glycine + 6 L-Asparagine + 8 L-Arginine + L-Tryptophan + 4 L-Phenylalanine + 11 L-Lysine + 5 L-Tyrosine + 6 L-Threonine + 4 L-Leucine + 3 L-Histidine + 12 L-Valine + 3 L-Proline + 8 L-Isoleucine  (cytoplasm)

17352. PAS_chr1-4_0352 folding into c
   PAS_chr1-4_0352_peptide => PAS_chr1-4_0352_folding  (cytoplasm)

17353. PAS_chr1-4_0352 Misfolding
   PAS_chr1-4_0352_folding => PAS_chr1-4_0352_misfolding  (cytoplasm)

17354. PAS_chr1-4_0352 Misfolding
   PAS_chr1-4_0352_misfolding => PAS_chr1-4_0352_subunit  (cytoplasm)

17355. r_PAS_chr1-4_0352_subunit_degradation
   241 H2O + 241 ATP + PAS_chr1-4_0352_subunit => 241 H+ + 241 Phosphate + 7 L-Glutamine + 10 L-Glutamate + 241 ADP + 2 L-Methionine + 11 L-Serine + 21 L-Alanine + 4 L-Aspartate + 12 Glycine + 6 L-Asparagine + 17 L-Arginine + 7 L-Phenylalanine + 21 L-Lysine + 3 L-Tyrosine + 14 L-Threonine + L-Cysteine + 18 L-Leucine + 5 L-Histidine + 13 L-Valine + 7 L-Proline + 8 L-Isoleucine  (cytoplasm)

17356. PAS_chr1-4_0353 folding into c
   PAS_chr1-4_0353_peptide => PAS_chr1-4_0353_folding  (cytoplasm)

17357. PAS_chr1-4_0353 Misfolding
   PAS_chr1-4_0353_folding => PAS_chr1-4_0353_misfolding  (cytoplasm)

17358. PAS_chr1-4_0353 Misfolding
   PAS_chr1-4_0353_misfolding => PAS_chr1-4_0353_subunit  (cytoplasm)

17359. r_PAS_chr1-4_0353_subunit_degradation
   195 H2O + 195 ATP + PAS_chr1-4_0353_subunit => 195 H+ + 195 Phosphate + 10 L-Glutamine + 8 L-Glutamate + 195 ADP + 2 L-Methionine + 9 L-Serine + 14 L-Alanine + 10 L-Aspartate + 13 Glycine + 8 L-Asparagine + 13 L-Arginine + L-Tryptophan + 5 L-Phenylalanine + 9 L-Lysine + 5 L-Tyrosine + 6 L-Threonine + L-Cysteine + 13 L-Leucine + 3 L-Histidine + 9 L-Valine + 6 L-Proline + 6 L-Isoleucine  (cytoplasm)

17360. PAS_chr1-4_0412 folding into c
   PAS_chr1-4_0412_peptide => PAS_chr1-4_0412_folding  (cytoplasm)

17361. PAS_chr1-4_0412 Misfolding
   PAS_chr1-4_0412_folding => PAS_chr1-4_0412_misfolding  (cytoplasm)

17362. PAS_chr1-4_0412 Misfolding
   PAS_chr1-4_0412_misfolding => PAS_chr1-4_0412_subunit  (cytoplasm)

17363. r_PAS_chr1-4_0412_subunit_degradation
   101 H2O + 101 ATP + PAS_chr1-4_0412_subunit => 101 H+ + 101 Phosphate + 5 L-Glutamine + 3 L-Glutamate + 101 ADP + 2 L-Methionine + 4 L-Serine + 5 L-Alanine + 4 L-Aspartate + 2 Glycine + 2 L-Asparagine + 5 L-Arginine + 3 L-Phenylalanine + 14 L-Lysine + 3 L-Tyrosine + 7 L-Threonine + 7 L-Leucine + 7 L-Valine + 3 L-Proline + 3 L-Isoleucine  (cytoplasm)

17364. PAS_chr1-4_0422 folding into c
   PAS_chr1-4_0422_peptide => PAS_chr1-4_0422_folding  (cytoplasm)

17365. PAS_chr1-4_0422 Misfolding
   PAS_chr1-4_0422_folding => PAS_chr1-4_0422_misfolding  (cytoplasm)

17366. PAS_chr1-4_0422 Misfolding
   PAS_chr1-4_0422_misfolding => PAS_chr1-4_0422_subunit  (cytoplasm)

17367. r_PAS_chr1-4_0422_subunit_degradation
   250 H2O + 250 ATP + PAS_chr1-4_0422_subunit => 250 H+ + 250 Phosphate + 8 L-Glutamine + 18 L-Glutamate + 250 ADP + 3 L-Methionine + 13 L-Serine + 14 L-Alanine + 9 L-Aspartate + 13 Glycine + 3 L-Asparagine + 21 L-Arginine + 7 L-Phenylalanine + 19 L-Lysine + 7 L-Tyrosine + 8 L-Threonine + 19 L-Leucine + 4 L-Histidine + 10 L-Valine + 7 L-Proline + 11 L-Isoleucine  (cytoplasm)

17368. PAS_chr1-4_0461 folding into c
   PAS_chr1-4_0461_peptide => PAS_chr1-4_0461_folding  (cytoplasm)

17369. PAS_chr1-4_0461 Misfolding
   PAS_chr1-4_0461_folding => PAS_chr1-4_0461_misfolding  (cytoplasm)

17370. PAS_chr1-4_0461 Misfolding
   PAS_chr1-4_0461_misfolding => PAS_chr1-4_0461_subunit  (cytoplasm)

17371. r_PAS_chr1-4_0461_subunit_degradation
   514 H2O + 514 ATP + PAS_chr1-4_0461_subunit => 514 H+ + 514 Phosphate + 18 L-Glutamine + 27 L-Glutamate + 514 ADP + 16 L-Methionine + 19 L-Serine + 20 L-Alanine + 26 L-Aspartate + 25 Glycine + 19 L-Asparagine + 20 L-Arginine + 3 L-Tryptophan + 15 L-Phenylalanine + 33 L-Lysine + 12 L-Tyrosine + 27 L-Threonine + 5 L-Cysteine + 31 L-Leucine + 7 L-Histidine + 36 L-Valine + 9 L-Proline + 29 L-Isoleucine  (cytoplasm)

17372. PAS_chr1-4_0471 folding into c
   PAS_chr1-4_0471_peptide => PAS_chr1-4_0471_folding  (cytoplasm)

17373. PAS_chr1-4_0471 Misfolding
   PAS_chr1-4_0471_folding => PAS_chr1-4_0471_misfolding  (cytoplasm)

17374. PAS_chr1-4_0471 Misfolding
   PAS_chr1-4_0471_misfolding => PAS_chr1-4_0471_subunit  (cytoplasm)

17375. r_PAS_chr1-4_0471_subunit_degradation
   341 H2O + 341 ATP + PAS_chr1-4_0471_subunit => 341 H+ + 341 Phosphate + 6 L-Glutamine + 29 L-Glutamate + 341 ADP + 4 L-Methionine + 16 L-Serine + 33 L-Alanine + 14 L-Aspartate + 11 Glycine + 15 L-Asparagine + 13 L-Arginine + 6 L-Tryptophan + 10 L-Phenylalanine + 10 L-Lysine + 7 L-Tyrosine + 13 L-Threonine + 2 L-Cysteine + 17 L-Leucine + 4 L-Histidine + 19 L-Valine + 17 L-Proline + 18 L-Isoleucine  (cytoplasm)

17376. PAS_chr1-4_0490_Post_translation_PSTA_sec_RAC_complex
   PAS_chr1-4_0490_peptide => PAS_chr1-4_0490_translocate_1  (cytoplasm)

17377. PAS_chr1-4_0490_Post_translation_PSTA_sec_Ssa1_Ydj1_Snl1_complex
   H2O + ATP + PAS_chr1-4_0490_translocate_1 => H+ + Phosphate + ADP + PAS_chr1-4_0490_translocate_2  (cytoplasm)

17378. PAS_chr1-4_0490_Post_translation_PSTA_sec_SEC61SEC63C_complex
   PAS_chr1-4_0490_translocate_2 => PAS_chr1-4_0490_translocate_3  (cytoplasm)

17379. PAS_chr1-4_0491 folding into c
   PAS_chr1-4_0491_peptide => PAS_chr1-4_0491_folding  (cytoplasm)

17380. PAS_chr1-4_0491 Misfolding
   PAS_chr1-4_0491_folding => PAS_chr1-4_0491_misfolding  (cytoplasm)

17381. PAS_chr1-4_0491 Misfolding
   PAS_chr1-4_0491_misfolding => PAS_chr1-4_0491_subunit  (cytoplasm)

17382. r_PAS_chr1-4_0491_subunit_degradation
   188 H2O + 188 ATP + PAS_chr1-4_0491_subunit => 188 H+ + 188 Phosphate + 11 L-Glutamate + 188 ADP + 6 L-Methionine + 8 L-Serine + 9 L-Alanine + 2 L-Aspartate + 12 Glycine + 7 L-Asparagine + 13 L-Arginine + 6 L-Phenylalanine + 15 L-Lysine + 5 L-Tyrosine + 6 L-Threonine + L-Cysteine + 15 L-Leucine + 3 L-Histidine + 14 L-Valine + 7 L-Proline + 6 L-Isoleucine  (cytoplasm)

17383. PAS_chr1-4_0504 folding into c
   PAS_chr1-4_0504_peptide => PAS_chr1-4_0504_folding  (cytoplasm)

17384. PAS_chr1-4_0504 Misfolding
   PAS_chr1-4_0504_folding => PAS_chr1-4_0504_misfolding  (cytoplasm)

17385. PAS_chr1-4_0504 Misfolding
   PAS_chr1-4_0504_misfolding => PAS_chr1-4_0504_subunit  (cytoplasm)

17386. r_PAS_chr1-4_0504_subunit_degradation
   72 H2O + 72 ATP + PAS_chr1-4_0504_subunit => 72 H+ + 72 Phosphate + 3 L-Glutamine + 2 L-Glutamate + 72 ADP + 2 L-Methionine + 4 L-Serine + 3 L-Alanine + L-Aspartate + 5 Glycine + 3 L-Asparagine + 8 L-Arginine + L-Tryptophan + 3 L-Phenylalanine + 3 L-Lysine + 3 L-Tyrosine + 4 L-Cysteine + 2 L-Leucine + 4 L-Histidine + 2 L-Valine + L-Proline + 3 L-Isoleucine  (cytoplasm)

17387. PAS_chr1-4_0507 folding into c
   PAS_chr1-4_0507_peptide => PAS_chr1-4_0507_folding  (cytoplasm)

17388. PAS_chr1-4_0507 Misfolding
   PAS_chr1-4_0507_folding => PAS_chr1-4_0507_misfolding  (cytoplasm)

17389. PAS_chr1-4_0507 Misfolding
   PAS_chr1-4_0507_misfolding => PAS_chr1-4_0507_subunit  (cytoplasm)

17390. r_PAS_chr1-4_0507_subunit_degradation
   562 H2O + 562 ATP + PAS_chr1-4_0507_subunit => 562 H+ + 562 Phosphate + 20 L-Glutamine + 41 L-Glutamate + 562 ADP + 8 L-Methionine + 43 L-Serine + 20 L-Alanine + 27 L-Aspartate + 18 Glycine + 21 L-Asparagine + 30 L-Arginine + L-Tryptophan + 18 L-Phenylalanine + 30 L-Lysine + 20 L-Tyrosine + 20 L-Threonine + 7 L-Cysteine + 39 L-Leucine + 14 L-Histidine + 20 L-Valine + 17 L-Proline + 20 L-Isoleucine  (cytoplasm)

17391. PAS_chr1-4_0521 folding into c
   PAS_chr1-4_0521_peptide => PAS_chr1-4_0521_folding  (cytoplasm)

17392. PAS_chr1-4_0521 Misfolding
   PAS_chr1-4_0521_folding => PAS_chr1-4_0521_misfolding  (cytoplasm)

17393. PAS_chr1-4_0521 Misfolding
   PAS_chr1-4_0521_misfolding => PAS_chr1-4_0521_subunit  (cytoplasm)

17394. r_PAS_chr1-4_0521_subunit_degradation
   889 H2O + 889 ATP + PAS_chr1-4_0521_subunit => 889 H+ + 889 Phosphate + 28 L-Glutamine + 81 L-Glutamate + 889 ADP + 19 L-Methionine + 56 L-Serine + 28 L-Alanine + 62 L-Aspartate + 36 Glycine + 30 L-Asparagine + 39 L-Arginine + 3 L-Tryptophan + 26 L-Phenylalanine + 69 L-Lysine + 18 L-Tyrosine + 23 L-Threonine + L-Cysteine + 55 L-Leucine + 13 L-Histidine + 33 L-Valine + 33 L-Proline + 32 L-Isoleucine  (cytoplasm)

17395. PAS_chr1-4_0567 folding into c
   PAS_chr1-4_0567_peptide => PAS_chr1-4_0567_folding  (cytoplasm)

17396. PAS_chr1-4_0567 Misfolding
   PAS_chr1-4_0567_folding => PAS_chr1-4_0567_misfolding  (cytoplasm)

17397. PAS_chr1-4_0567 Misfolding
   PAS_chr1-4_0567_misfolding => PAS_chr1-4_0567_subunit  (cytoplasm)

17398. r_PAS_chr1-4_0567_subunit_degradation
   344 H2O + 344 ATP + PAS_chr1-4_0567_subunit => 344 H+ + 344 Phosphate + 11 L-Glutamine + 15 L-Glutamate + 344 ADP + 7 L-Methionine + 22 L-Serine + 20 L-Alanine + 20 L-Aspartate + 17 Glycine + 11 L-Asparagine + 15 L-Arginine + 3 L-Tryptophan + 6 L-Phenylalanine + 15 L-Lysine + 13 L-Tyrosine + 11 L-Threonine + 2 L-Cysteine + 25 L-Leucine + 7 L-Histidine + 17 L-Valine + 11 L-Proline + 18 L-Isoleucine  (cytoplasm)

17399. PAS_chr1-4_0589 folding into c
   PAS_chr1-4_0589_peptide => PAS_chr1-4_0589_folding  (cytoplasm)

17400. PAS_chr1-4_0589 Misfolding
   PAS_chr1-4_0589_folding => PAS_chr1-4_0589_misfolding  (cytoplasm)

17401. PAS_chr1-4_0589 Misfolding
   PAS_chr1-4_0589_misfolding => PAS_chr1-4_0589_subunit  (cytoplasm)

17402. r_PAS_chr1-4_0589_subunit_degradation
   341 H2O + 341 ATP + PAS_chr1-4_0589_subunit => 341 H+ + 341 Phosphate + 11 L-Glutamine + 13 L-Glutamate + 341 ADP + 5 L-Methionine + 22 L-Serine + 26 L-Alanine + 9 L-Aspartate + 29 Glycine + 4 L-Asparagine + 18 L-Arginine + 3 L-Tryptophan + 5 L-Phenylalanine + 20 L-Lysine + 8 L-Tyrosine + 15 L-Threonine + L-Cysteine + 19 L-Leucine + 4 L-Histidine + 18 L-Valine + 15 L-Proline + 19 L-Isoleucine  (cytoplasm)

17403. PAS_chr1-4_0680 folding into c
   PAS_chr1-4_0680_peptide => PAS_chr1-4_0680_folding  (cytoplasm)

17404. PAS_chr1-4_0680 Misfolding
   PAS_chr1-4_0680_folding => PAS_chr1-4_0680_misfolding  (cytoplasm)

17405. PAS_chr1-4_0680 Misfolding
   PAS_chr1-4_0680_misfolding => PAS_chr1-4_0680_subunit  (cytoplasm)

17406. r_PAS_chr1-4_0680_subunit_degradation
   240 H2O + 240 ATP + PAS_chr1-4_0680_subunit => 240 H+ + 240 Phosphate + 4 L-Glutamine + 9 L-Glutamate + 240 ADP + 4 L-Methionine + 14 L-Serine + 10 L-Alanine + 6 L-Aspartate + 13 Glycine + 8 L-Asparagine + 12 L-Arginine + 11 L-Phenylalanine + 19 L-Lysine + 8 L-Tyrosine + 9 L-Threonine + L-Cysteine + 8 L-Leucine + 9 L-Histidine + 20 L-Valine + 11 L-Proline + 10 L-Isoleucine  (cytoplasm)

17407. PAS_chr2-1_0022 folding into c
   PAS_chr2-1_0022_peptide => PAS_chr2-1_0022_folding  (cytoplasm)

17408. PAS_chr2-1_0022 Misfolding
   PAS_chr2-1_0022_folding => PAS_chr2-1_0022_misfolding  (cytoplasm)

17409. PAS_chr2-1_0022 Misfolding
   PAS_chr2-1_0022_misfolding => PAS_chr2-1_0022_subunit  (cytoplasm)

17410. r_PAS_chr2-1_0022_subunit_degradation
   317 H2O + 317 ATP + PAS_chr2-1_0022_subunit => 317 H+ + 317 Phosphate + 8 L-Glutamine + 19 L-Glutamate + 317 ADP + 4 L-Methionine + 10 L-Serine + 18 L-Alanine + 6 L-Aspartate + 16 Glycine + 14 L-Asparagine + 16 L-Arginine + L-Tryptophan + 10 L-Phenylalanine + 21 L-Lysine + 14 L-Tyrosine + 9 L-Threonine + 2 L-Cysteine + 26 L-Leucine + 4 L-Histidine + 17 L-Valine + 11 L-Proline + 19 L-Isoleucine  (cytoplasm)

17411. PAS_chr2-1_0086 folding into c
   PAS_chr2-1_0086_peptide => PAS_chr2-1_0086_folding  (cytoplasm)

17412. PAS_chr2-1_0086 Misfolding
   PAS_chr2-1_0086_folding => PAS_chr2-1_0086_misfolding  (cytoplasm)

17413. PAS_chr2-1_0086 Misfolding
   PAS_chr2-1_0086_misfolding => PAS_chr2-1_0086_subunit  (cytoplasm)

17414. r_PAS_chr2-1_0086_subunit_degradation
   205 H2O + 205 ATP + PAS_chr2-1_0086_subunit => 205 H+ + 205 Phosphate + 8 L-Glutamine + 11 L-Glutamate + 205 ADP + 2 L-Methionine + 14 L-Serine + 19 L-Alanine + 3 L-Aspartate + 9 Glycine + 3 L-Asparagine + 15 L-Arginine + L-Tryptophan + 8 L-Phenylalanine + 28 L-Lysine + L-Tyrosine + 7 L-Threonine + 6 L-Leucine + 4 L-Histidine + 5 L-Valine + 3 L-Proline + 12 L-Isoleucine  (cytoplasm)

17415. PAS_chr2-1_0087 folding into c
   PAS_chr2-1_0087_peptide => PAS_chr2-1_0087_folding  (cytoplasm)

17416. PAS_chr2-1_0087 Misfolding
   PAS_chr2-1_0087_folding => PAS_chr2-1_0087_misfolding  (cytoplasm)

17417. PAS_chr2-1_0087 Misfolding
   PAS_chr2-1_0087_misfolding => PAS_chr2-1_0087_subunit  (cytoplasm)

17418. r_PAS_chr2-1_0087_subunit_degradation
   139 H2O + 139 ATP + PAS_chr2-1_0087_subunit => 139 H+ + 139 Phosphate + 3 L-Glutamine + 3 L-Glutamate + 139 ADP + 3 L-Methionine + 9 L-Serine + 8 L-Alanine + 4 L-Aspartate + 10 Glycine + 7 L-Asparagine + 3 L-Arginine + 3 L-Phenylalanine + 12 L-Lysine + 5 L-Tyrosine + 8 L-Threonine + L-Cysteine + 13 L-Leucine + 6 L-Valine + 2 L-Proline + 8 L-Isoleucine  (cytoplasm)

17419. PAS_chr2-1_0105 folding into c
   PAS_chr2-1_0105_peptide => PAS_chr2-1_0105_folding  (cytoplasm)

17420. PAS_chr2-1_0105 Misfolding
   PAS_chr2-1_0105_folding => PAS_chr2-1_0105_misfolding  (cytoplasm)

17421. PAS_chr2-1_0105 Misfolding
   PAS_chr2-1_0105_misfolding => PAS_chr2-1_0105_subunit  (cytoplasm)

17422. r_PAS_chr2-1_0105_subunit_degradation
   708 H2O + 708 ATP + PAS_chr2-1_0105_subunit => 708 H+ + 708 Phosphate + 19 L-Glutamine + 35 L-Glutamate + 708 ADP + 6 L-Methionine + 45 L-Serine + 37 L-Alanine + 24 L-Aspartate + 34 Glycine + 25 L-Asparagine + 23 L-Arginine + L-Tryptophan + 12 L-Phenylalanine + 33 L-Lysine + 17 L-Tyrosine + 42 L-Threonine + 9 L-Cysteine + 60 L-Leucine + 8 L-Histidine + 43 L-Valine + 32 L-Proline + 41 L-Isoleucine  (cytoplasm)

17423. PAS_chr2-1_0122 folding into c
   PAS_chr2-1_0122_peptide => PAS_chr2-1_0122_folding  (cytoplasm)

17424. PAS_chr2-1_0122 Misfolding
   PAS_chr2-1_0122_folding => PAS_chr2-1_0122_misfolding  (cytoplasm)

17425. PAS_chr2-1_0122 Misfolding
   PAS_chr2-1_0122_misfolding => PAS_chr2-1_0122_subunit  (cytoplasm)

17426. r_PAS_chr2-1_0122_subunit_degradation
   344 H2O + 344 ATP + PAS_chr2-1_0122_subunit => 344 H+ + 344 Phosphate + 7 L-Glutamine + 18 L-Glutamate + 344 ADP + 9 L-Methionine + 18 L-Serine + 27 L-Alanine + 11 L-Aspartate + 26 Glycine + 10 L-Asparagine + 8 L-Arginine + 3 L-Tryptophan + 8 L-Phenylalanine + 17 L-Lysine + 7 L-Tyrosine + 21 L-Threonine + 4 L-Cysteine + 23 L-Leucine + 8 L-Histidine + 21 L-Valine + 7 L-Proline + 13 L-Isoleucine  (cytoplasm)

17427. PAS_chr2-1_0164 folding into c
   PAS_chr2-1_0164_peptide => PAS_chr2-1_0164_folding  (cytoplasm)

17428. PAS_chr2-1_0164 Misfolding
   PAS_chr2-1_0164_folding => PAS_chr2-1_0164_misfolding  (cytoplasm)

17429. PAS_chr2-1_0164 Misfolding
   PAS_chr2-1_0164_misfolding => PAS_chr2-1_0164_subunit  (cytoplasm)

17430. r_PAS_chr2-1_0164_subunit_degradation
   1285 H2O + 1285 ATP + PAS_chr2-1_0164_subunit => 1285 H+ + 1285 Phosphate + 41 L-Glutamine + 62 L-Glutamate + 1285 ADP + 19 L-Methionine + 86 L-Serine + 33 L-Alanine + 58 L-Aspartate + 44 Glycine + 59 L-Asparagine + 52 L-Arginine + 10 L-Tryptophan + 67 L-Phenylalanine + 59 L-Lysine + 35 L-Tyrosine + 48 L-Threonine + 8 L-Cysteine + 149 L-Leucine + 16 L-Histidine + 54 L-Valine + 33 L-Proline + 57 L-Isoleucine  (cytoplasm)

17431. PAS_chr2-1_0188 folding into c
   PAS_chr2-1_0188_peptide => PAS_chr2-1_0188_folding  (cytoplasm)

17432. PAS_chr2-1_0188 Misfolding
   PAS_chr2-1_0188_folding => PAS_chr2-1_0188_misfolding  (cytoplasm)

17433. PAS_chr2-1_0188 Misfolding
   PAS_chr2-1_0188_misfolding => PAS_chr2-1_0188_subunit  (cytoplasm)

17434. r_PAS_chr2-1_0188_subunit_degradation
   325 H2O + 325 ATP + PAS_chr2-1_0188_subunit => 325 H+ + 325 Phosphate + 9 L-Glutamine + 18 L-Glutamate + 325 ADP + 6 L-Methionine + 21 L-Serine + 19 L-Alanine + 12 L-Aspartate + 22 Glycine + 15 L-Asparagine + 10 L-Arginine + 2 L-Tryptophan + 8 L-Phenylalanine + 16 L-Lysine + 9 L-Tyrosine + 15 L-Threonine + 25 L-Leucine + 4 L-Histidine + 16 L-Valine + 10 L-Proline + 14 L-Isoleucine  (cytoplasm)

17435. PAS_chr2-1_0222 folding into c
   PAS_chr2-1_0222_peptide => PAS_chr2-1_0222_folding  (cytoplasm)

17436. PAS_chr2-1_0222 Misfolding
   PAS_chr2-1_0222_folding => PAS_chr2-1_0222_misfolding  (cytoplasm)

17437. PAS_chr2-1_0222 Misfolding
   PAS_chr2-1_0222_misfolding => PAS_chr2-1_0222_subunit  (cytoplasm)

17438. r_PAS_chr2-1_0222_subunit_degradation
   991 H2O + 991 ATP + PAS_chr2-1_0222_subunit => 991 H+ + 991 Phosphate + 23 L-Glutamine + 38 L-Glutamate + 991 ADP + 16 L-Methionine + 73 L-Serine + 35 L-Alanine + 52 L-Aspartate + 41 Glycine + 42 L-Asparagine + 30 L-Arginine + 12 L-Tryptophan + 37 L-Phenylalanine + 52 L-Lysine + 18 L-Tyrosine + 49 L-Threonine + 2 L-Cysteine + 80 L-Leucine + 17 L-Histidine + 80 L-Valine + 24 L-Proline + 43 L-Isoleucine  (cytoplasm)

17439. PAS_chr2-1_0267 folding into c
   PAS_chr2-1_0267_peptide => PAS_chr2-1_0267_folding  (cytoplasm)

17440. PAS_chr2-1_0267 Misfolding
   PAS_chr2-1_0267_folding => PAS_chr2-1_0267_misfolding  (cytoplasm)

17441. PAS_chr2-1_0267 Misfolding
   PAS_chr2-1_0267_misfolding => PAS_chr2-1_0267_subunit  (cytoplasm)

17442. r_PAS_chr2-1_0267_subunit_degradation
   1140 H2O + 1140 ATP + PAS_chr2-1_0267_subunit => 1140 H+ + 1140 Phosphate + 29 L-Glutamine + 56 L-Glutamate + 1140 ADP + 12 L-Methionine + 80 L-Serine + 56 L-Alanine + 62 L-Aspartate + 56 Glycine + 39 L-Asparagine + 50 L-Arginine + 13 L-Tryptophan + 56 L-Phenylalanine + 43 L-Lysine + 27 L-Tyrosine + 44 L-Threonine + 9 L-Cysteine + 79 L-Leucine + 20 L-Histidine + 68 L-Valine + 25 L-Proline + 54 L-Isoleucine  (cytoplasm)

17443. PAS_chr2-1_0291 folding into c
   PAS_chr2-1_0291_peptide => PAS_chr2-1_0291_folding  (cytoplasm)

17444. PAS_chr2-1_0291 Misfolding
   PAS_chr2-1_0291_folding => PAS_chr2-1_0291_misfolding  (cytoplasm)

17445. PAS_chr2-1_0291 Misfolding
   PAS_chr2-1_0291_misfolding => PAS_chr2-1_0291_subunit  (cytoplasm)

17446. r_PAS_chr2-1_0291_subunit_degradation
   360 H2O + 360 ATP + PAS_chr2-1_0291_subunit => 360 H+ + 360 Phosphate + 15 L-Glutamine + 18 L-Glutamate + 360 ADP + 5 L-Methionine + 18 L-Serine + 28 L-Alanine + 25 L-Aspartate + 21 Glycine + 13 L-Asparagine + 14 L-Arginine + L-Tryptophan + 7 L-Phenylalanine + 12 L-Lysine + 9 L-Tyrosine + 18 L-Threonine + 30 L-Leucine + 5 L-Histidine + 20 L-Valine + 9 L-Proline + 10 L-Isoleucine  (cytoplasm)

17447. PAS_chr2-1_0362 folding into c
   PAS_chr2-1_0362_peptide => PAS_chr2-1_0362_folding  (cytoplasm)

17448. PAS_chr2-1_0362 Misfolding
   PAS_chr2-1_0362_folding => PAS_chr2-1_0362_misfolding  (cytoplasm)

17449. PAS_chr2-1_0362 Misfolding
   PAS_chr2-1_0362_misfolding => PAS_chr2-1_0362_subunit  (cytoplasm)

17450. r_PAS_chr2-1_0362_subunit_degradation
   154 H2O + 154 ATP + PAS_chr2-1_0362_subunit => 154 H+ + 154 Phosphate + 2 L-Glutamine + 5 L-Glutamate + 154 ADP + 3 L-Methionine + 7 L-Serine + 14 L-Alanine + 4 L-Aspartate + 3 Glycine + 7 L-Asparagine + 19 L-Arginine + 2 L-Phenylalanine + 12 L-Lysine + 4 L-Tyrosine + 2 L-Threonine + 5 L-Cysteine + 6 L-Leucine + 3 L-Histidine + 11 L-Valine + 6 L-Proline + 5 L-Isoleucine  (cytoplasm)

17451. PAS_chr2-1_0380 folding into c
   PAS_chr2-1_0380_peptide => PAS_chr2-1_0380_folding  (cytoplasm)

17452. PAS_chr2-1_0380 Misfolding
   PAS_chr2-1_0380_folding => PAS_chr2-1_0380_misfolding  (cytoplasm)

17453. PAS_chr2-1_0380 Misfolding
   PAS_chr2-1_0380_misfolding => PAS_chr2-1_0380_subunit  (cytoplasm)

17454. r_PAS_chr2-1_0380_subunit_degradation
   657 H2O + 657 ATP + PAS_chr2-1_0380_subunit => 657 H+ + 657 Phosphate + 21 L-Glutamine + 42 L-Glutamate + 657 ADP + 12 L-Methionine + 29 L-Serine + 37 L-Alanine + 39 L-Aspartate + 19 Glycine + 25 L-Asparagine + 30 L-Arginine + 4 L-Tryptophan + 19 L-Phenylalanine + 29 L-Lysine + 13 L-Tyrosine + 27 L-Threonine + 13 L-Cysteine + 47 L-Leucine + 12 L-Histidine + 38 L-Valine + 21 L-Proline + 30 L-Isoleucine  (cytoplasm)

17455. PAS_chr2-1_0410 folding into c
   PAS_chr2-1_0410_peptide => PAS_chr2-1_0410_folding  (cytoplasm)

17456. PAS_chr2-1_0410 Misfolding
   PAS_chr2-1_0410_folding => PAS_chr2-1_0410_misfolding  (cytoplasm)

17457. PAS_chr2-1_0410 Misfolding
   PAS_chr2-1_0410_misfolding => PAS_chr2-1_0410_subunit  (cytoplasm)

17458. r_PAS_chr2-1_0410_subunit_degradation
   377 H2O + 377 ATP + PAS_chr2-1_0410_subunit => 377 H+ + 377 Phosphate + 13 L-Glutamine + 19 L-Glutamate + 377 ADP + 11 L-Methionine + 27 L-Serine + 20 L-Alanine + 13 L-Aspartate + 6 Glycine + 17 L-Asparagine + 11 L-Arginine + 4 L-Tryptophan + 9 L-Phenylalanine + 33 L-Lysine + 5 L-Tyrosine + 15 L-Threonine + 5 L-Cysteine + 25 L-Leucine + 5 L-Histidine + 16 L-Valine + 16 L-Proline + 21 L-Isoleucine  (cytoplasm)

17459. PAS_chr2-1_0482 folding into c
   PAS_chr2-1_0482_peptide => PAS_chr2-1_0482_folding  (cytoplasm)

17460. PAS_chr2-1_0482 Misfolding
   PAS_chr2-1_0482_folding => PAS_chr2-1_0482_misfolding  (cytoplasm)

17461. PAS_chr2-1_0482 Misfolding
   PAS_chr2-1_0482_misfolding => PAS_chr2-1_0482_subunit  (cytoplasm)

17462. r_PAS_chr2-1_0482_subunit_degradation
   169 H2O + 169 ATP + PAS_chr2-1_0482_subunit => 169 H+ + 169 Phosphate + 4 L-Glutamine + 6 L-Glutamate + 169 ADP + 4 L-Methionine + 6 L-Serine + 8 L-Alanine + 6 L-Aspartate + 11 Glycine + 8 L-Asparagine + 9 L-Arginine + L-Tryptophan + 7 L-Phenylalanine + 10 L-Lysine + 2 L-Tyrosine + 7 L-Threonine + L-Cysteine + 10 L-Leucine + 4 L-Histidine + 11 L-Valine + 3 L-Proline + 13 L-Isoleucine  (cytoplasm)

17463. PAS_chr2-1_0483 folding into c
   PAS_chr2-1_0483_peptide => PAS_chr2-1_0483_folding  (cytoplasm)

17464. PAS_chr2-1_0483 Misfolding
   PAS_chr2-1_0483_folding => PAS_chr2-1_0483_misfolding  (cytoplasm)

17465. PAS_chr2-1_0483 Misfolding
   PAS_chr2-1_0483_misfolding => PAS_chr2-1_0483_subunit  (cytoplasm)

17466. r_PAS_chr2-1_0483_subunit_degradation
   66 H2O + 66 ATP + PAS_chr2-1_0483_subunit => 66 H+ + 66 Phosphate + 4 L-Glutamine + 66 ADP + 2 L-Methionine + L-Serine + 2 L-Alanine + 2 Glycine + 5 L-Asparagine + 7 L-Arginine + 2 L-Tryptophan + L-Phenylalanine + 10 L-Lysine + L-Tyrosine + 4 L-Threonine + 5 L-Leucine + L-Histidine + L-Valine + 3 L-Proline + L-Isoleucine  (cytoplasm)

17467. PAS_chr2-1_0486 folding into c
   PAS_chr2-1_0486_peptide => PAS_chr2-1_0486_folding  (cytoplasm)

17468. PAS_chr2-1_0486 Misfolding
   PAS_chr2-1_0486_folding => PAS_chr2-1_0486_misfolding  (cytoplasm)

17469. PAS_chr2-1_0486 Misfolding
   PAS_chr2-1_0486_misfolding => PAS_chr2-1_0486_subunit  (cytoplasm)

17470. r_PAS_chr2-1_0486_subunit_degradation
   166 H2O + 166 ATP + PAS_chr2-1_0486_subunit => 166 H+ + 166 Phosphate + 7 L-Glutamine + 6 L-Glutamate + 166 ADP + 2 L-Methionine + 9 L-Serine + 4 L-Alanine + 7 L-Aspartate + 7 Glycine + 5 L-Asparagine + 10 L-Arginine + 2 L-Phenylalanine + 17 L-Lysine + 3 L-Tyrosine + 8 L-Threonine + 5 L-Cysteine + 14 L-Leucine + 2 L-Histidine + 6 L-Valine + 6 L-Proline + 9 L-Isoleucine  (cytoplasm)

17471. PAS_chr2-1_0584 folding into c
   PAS_chr2-1_0584_peptide => PAS_chr2-1_0584_folding  (cytoplasm)

17472. PAS_chr2-1_0584 Misfolding
   PAS_chr2-1_0584_folding => PAS_chr2-1_0584_misfolding  (cytoplasm)

17473. PAS_chr2-1_0584 Misfolding
   PAS_chr2-1_0584_misfolding => PAS_chr2-1_0584_subunit  (cytoplasm)

17474. r_PAS_chr2-1_0584_subunit_degradation
   201 H2O + 201 ATP + PAS_chr2-1_0584_subunit => 201 H+ + 201 Phosphate + 4 L-Glutamine + 5 L-Glutamate + 201 ADP + 3 L-Methionine + 8 L-Serine + 9 L-Alanine + 4 L-Aspartate + 10 Glycine + 7 L-Asparagine + 11 L-Arginine + L-Tryptophan + 8 L-Phenylalanine + 21 L-Lysine + 5 L-Tyrosine + 13 L-Threonine + 2 L-Cysteine + 7 L-Leucine + 6 L-Histidine + 14 L-Valine + 8 L-Proline + 10 L-Isoleucine  (cytoplasm)

17475. PAS_chr2-1_0597 folding into c
   PAS_chr2-1_0597_peptide => PAS_chr2-1_0597_folding  (cytoplasm)

17476. PAS_chr2-1_0597 Misfolding
   PAS_chr2-1_0597_folding => PAS_chr2-1_0597_misfolding  (cytoplasm)

17477. PAS_chr2-1_0597 Misfolding
   PAS_chr2-1_0597_misfolding => PAS_chr2-1_0597_subunit  (cytoplasm)

17478. r_PAS_chr2-1_0597_subunit_degradation
   167 H2O + 167 ATP + PAS_chr2-1_0597_subunit => 167 H+ + 167 Phosphate + 3 L-Glutamine + 16 L-Glutamate + 167 ADP + 3 L-Methionine + 8 L-Serine + 6 L-Alanine + 10 L-Aspartate + 9 Glycine + 5 L-Asparagine + 2 L-Arginine + 3 L-Tryptophan + 8 L-Phenylalanine + 14 L-Lysine + L-Tyrosine + 11 L-Threonine + 2 L-Cysteine + 9 L-Leucine + L-Histidine + 7 L-Valine + 4 L-Proline + 8 L-Isoleucine  (cytoplasm)

17479. PAS_chr2-1_0634 folding into c
   PAS_chr2-1_0634_peptide => PAS_chr2-1_0634_folding  (cytoplasm)

17480. PAS_chr2-1_0634 Misfolding
   PAS_chr2-1_0634_folding => PAS_chr2-1_0634_misfolding  (cytoplasm)

17481. PAS_chr2-1_0634 Misfolding
   PAS_chr2-1_0634_misfolding => PAS_chr2-1_0634_subunit  (cytoplasm)

17482. r_PAS_chr2-1_0634_subunit_degradation
   106 H2O + 106 ATP + PAS_chr2-1_0634_subunit => 106 H+ + 106 Phosphate + 4 L-Glutamine + 3 L-Glutamate + 106 ADP + 3 L-Methionine + 5 L-Serine + 7 L-Alanine + 3 L-Aspartate + 4 Glycine + L-Asparagine + 3 L-Arginine + 4 L-Phenylalanine + 7 L-Lysine + L-Tyrosine + 9 L-Threonine + 6 L-Cysteine + 7 L-Leucine + 3 L-Histidine + 7 L-Valine + 5 L-Proline + L-Isoleucine  (cytoplasm)

17483. PAS_chr2-1_0656 folding into c
   PAS_chr2-1_0656_peptide => PAS_chr2-1_0656_folding  (cytoplasm)

17484. PAS_chr2-1_0656 Misfolding
   PAS_chr2-1_0656_folding => PAS_chr2-1_0656_misfolding  (cytoplasm)

17485. PAS_chr2-1_0656 Misfolding
   PAS_chr2-1_0656_misfolding => PAS_chr2-1_0656_subunit  (cytoplasm)

17486. r_PAS_chr2-1_0656_subunit_degradation
   1249 H2O + 1249 ATP + PAS_chr2-1_0656_subunit => 1249 H+ + 1249 Phosphate + 39 L-Glutamine + 69 L-Glutamate + 1249 ADP + 13 L-Methionine + 77 L-Serine + 81 L-Alanine + 57 L-Aspartate + 46 Glycine + 49 L-Asparagine + 31 L-Arginine + 5 L-Tryptophan + 40 L-Phenylalanine + 61 L-Lysine + 30 L-Tyrosine + 67 L-Threonine + 10 L-Cysteine + 109 L-Leucine + 18 L-Histidine + 69 L-Valine + 32 L-Proline + 59 L-Isoleucine  (cytoplasm)

17487. PAS_chr2-1_0658 folding into c
   PAS_chr2-1_0658_peptide => PAS_chr2-1_0658_folding  (cytoplasm)

17488. PAS_chr2-1_0658 Misfolding
   PAS_chr2-1_0658_folding => PAS_chr2-1_0658_misfolding  (cytoplasm)

17489. PAS_chr2-1_0658 Misfolding
   PAS_chr2-1_0658_misfolding => PAS_chr2-1_0658_subunit  (cytoplasm)

17490. r_PAS_chr2-1_0658_subunit_degradation
   265 H2O + 265 ATP + PAS_chr2-1_0658_subunit => 265 H+ + 265 Phosphate + 8 L-Glutamine + 6 L-Glutamate + 265 ADP + 4 L-Methionine + 14 L-Serine + 8 L-Alanine + 5 L-Aspartate + 14 Glycine + 11 L-Asparagine + 27 L-Arginine + 5 L-Tryptophan + 6 L-Phenylalanine + 24 L-Lysine + 11 L-Tyrosine + 11 L-Threonine + L-Cysteine + 11 L-Leucine + 7 L-Histidine + 15 L-Valine + 7 L-Proline + 10 L-Isoleucine  (cytoplasm)

17491. PAS_chr2-1_0728 folding into c
   PAS_chr2-1_0728_peptide => PAS_chr2-1_0728_folding  (cytoplasm)

17492. PAS_chr2-1_0728 Misfolding
   PAS_chr2-1_0728_folding => PAS_chr2-1_0728_misfolding  (cytoplasm)

17493. PAS_chr2-1_0728 Misfolding
   PAS_chr2-1_0728_misfolding => PAS_chr2-1_0728_subunit  (cytoplasm)

17494. r_PAS_chr2-1_0728_subunit_degradation
   193 H2O + 193 ATP + PAS_chr2-1_0728_subunit => 193 H+ + 193 Phosphate + 5 L-Glutamine + 6 L-Glutamate + 193 ADP + 4 L-Methionine + 10 L-Serine + 12 L-Alanine + 3 L-Aspartate + 18 Glycine + 7 L-Asparagine + 14 L-Arginine + 2 L-Tryptophan + 4 L-Phenylalanine + 13 L-Lysine + 4 L-Tyrosine + 4 L-Threonine + 8 L-Leucine + 8 L-Histidine + 13 L-Valine + 7 L-Proline + 8 L-Isoleucine  (cytoplasm)

17495. PAS_chr2-1_0779 folding into c
   PAS_chr2-1_0779_peptide => PAS_chr2-1_0779_folding  (cytoplasm)

17496. PAS_chr2-1_0779 Misfolding
   PAS_chr2-1_0779_folding => PAS_chr2-1_0779_misfolding  (cytoplasm)

17497. PAS_chr2-1_0779 Misfolding
   PAS_chr2-1_0779_misfolding => PAS_chr2-1_0779_subunit  (cytoplasm)

17498. r_PAS_chr2-1_0779_subunit_degradation
   176 H2O + 176 ATP + PAS_chr2-1_0779_subunit => 176 H+ + 176 Phosphate + 6 L-Glutamine + 10 L-Glutamate + 176 ADP + 3 L-Methionine + 8 L-Serine + 9 L-Alanine + 6 L-Aspartate + 5 Glycine + 5 L-Asparagine + 16 L-Arginine + 3 L-Phenylalanine + 12 L-Lysine + 4 L-Tyrosine + 10 L-Threonine + 15 L-Leucine + 2 L-Histidine + 11 L-Valine + 6 L-Proline + 6 L-Isoleucine  (cytoplasm)

17499. PAS_chr2-1_0783 folding into c
   PAS_chr2-1_0783_peptide => PAS_chr2-1_0783_folding  (cytoplasm)

17500. PAS_chr2-1_0783 Misfolding
   PAS_chr2-1_0783_folding => PAS_chr2-1_0783_misfolding  (cytoplasm)

17501. PAS_chr2-1_0783 Misfolding
   PAS_chr2-1_0783_misfolding => PAS_chr2-1_0783_subunit  (cytoplasm)